Biosynthesis of secondary metabolites - Pseudoalteromonas sp. NC201 (part 3 of 3)
KEGG pathway psen01110
Organism: Pseudoalteromonas sp. NC201 (Prokaryotes > Bacteria > other Gammaproteobacteria > Pseudoalteromonas)
Projected from a reference pathway through KEGG orthologs, so not all of it need apply to this organism.

## Further reactions
  L-Glutamate 5-semialdehyde <=> L-Glutamyl 5-phosphate. L-Glutamate 5-semialdehyde + Orthophosphate + NADP+ <=> L-Glutamyl 5-phosphate + NADPH + H+ (R03313, EC 1.2.1.41). Catalysed by glutamate-5-semialdehyde dehydrogenase: proA (PNC201_15230).
  N-Acetyl-L-glutamate 5-semialdehyde <=> N-Acetyl-L-glutamate 5-phosphate. N-Acetyl-L-glutamate 5-semialdehyde + Orthophosphate + NADP+ <=> N-Acetyl-L-glutamate 5-phosphate + NADPH + H+ (R03443, EC 1.2.1.38). Catalysed by N-acetyl-gamma-glutamyl-phosphate reductase: argC (PNC201_15725).
  S-Adenosylmethioninamine + Putrescine <=> Spermidine. S-Adenosylmethioninamine + Putrescine <=> 5'-Methylthioadenosine + Spermidine (R01920, EC 2.5.1.16). Catalysed by spermidine synthase: speE1 (PNC201_13160), speE2 (PNC201_16915).
  sn-Glycerol 3-phosphate <=> Glycerone phosphate. sn-Glycerol 3-phosphate + NAD+ <=> Glycerone phosphate + NADH + H+ (R00842, EC 1.1.1.94). Catalysed by glycerol-3-phosphate dehydrogenase (NAD(P)+): gpsA (PNC201_14770).
  sn-Glycerol 3-phosphate <=> Glycerone phosphate. sn-Glycerol 3-phosphate + NADP+ <=> Glycerone phosphate + NADPH + H+ (R00844, EC 1.1.1.94). Catalysed by glycerol-3-phosphate dehydrogenase (NAD(P)+): gpsA.
  sn-Glycerol 3-phosphate <=> 1-Acyl-sn-glycerol 3-phosphate. sn-Glycerol 3-phosphate + Acyl-CoA <=> 1-Acyl-sn-glycerol 3-phosphate + CoA (R00851, EC 2.3.1.15). Catalysed by glycerol-3-phosphate O-acyltransferase: plsB (PNC201_01040).
  sn-Glycerol 3-phosphate <=> 1-Acyl-sn-glycerol 3-phosphate. Acyl phosphate + sn-Glycerol 3-phosphate <=> 1-Acyl-sn-glycerol 3-phosphate + Orthophosphate (R12241, EC 2.3.1.275). Catalysed by acyl phosphate:glycerol-3-phosphate acyltransferase: plsY (PNC201_14420).
  D-Ribulose 5-phosphate <=> D-Xylulose 5-phosphate (R01529, EC 5.1.3.1). Catalysed by ribulose-phosphate 3-epimerase: rpe (PNC201_16125).
  2-Polyprenyl-6-methoxyphenol <=> 2-Polyprenyl-6-methoxy-1,4-benzoquinone. 2-Polyprenyl-6-methoxyphenol + Oxygen <=> 2-Polyprenyl-6-methoxy-1,4-benzoquinone + H2O (R08773, EC 1.14.13.-). Catalysed by 2-octaprenyl-6-methoxyphenol hydroxylase: ubiH.
  2-Polyprenyl-6-methoxy-1,4-benzoquinone <=> 2-Polyprenyl-3-methyl-6-methoxy-1,4-benzoquinone. 2-Polyprenyl-6-methoxy-1,4-benzoquinone + S-Adenosyl-L-methionine <=> 2-Polyprenyl-3-methyl-6-methoxy-1,4-benzoquinone + S-Adenosyl-L-homocysteine (R08774). Catalysed by demethylmenaquinone methyltransferase / 2-methoxy-6-polyprenyl-1,4-benzoquinol methylase: ubiE.
  2-Polyprenyl-3-methyl-6-methoxy-1,4-benzoquinone <=> 2-Polyprenyl-3-methyl-5-hydroxy-6-methoxy-1,4-benzoquinone. 2-Polyprenyl-3-methyl-6-methoxy-1,4-benzoquinone + Reduced acceptor + Oxygen <=> 2-Polyprenyl-3-methyl-5-hydroxy-6-methoxy-1,4-benzoquinone + Acceptor + H2O (R08775, EC 1.14.13.-). Catalysed by 3-demethoxyubiquinol 3-hydroxylase: ubiF.
  D-Fructose 6-phosphate <=> D-Fructose 1,6-bisphosphate. ATP + D-Fructose 6-phosphate <=> ADP + D-Fructose 1,6-bisphosphate (R00756, EC 2.7.1.11). Catalysed by 6-phosphofructokinase 1: pfkA (PNC201_14070).
  D-Fructose 1,6-bisphosphate <=> Glycerone phosphate + D-Glyceraldehyde 3-phosphate (R01068, EC 4.1.2.13). Catalysed by fructose-bisphosphate aldolase, class II: fbaA (PNC201_14905).
  D-Glyceraldehyde 3-phosphate <=> Glycerone phosphate (R01015, EC 5.3.1.1). Catalysed by triosephosphate isomerase (TIM): tpiA (PNC201_10395).
  D-Glyceraldehyde 3-phosphate <=> 3-Phospho-D-glyceroyl phosphate. D-Glyceraldehyde 3-phosphate + Orthophosphate + NAD+ <=> 3-Phospho-D-glyceroyl phosphate + NADH + H+ (R01061, EC 1.2.1.12). Catalysed by glyceraldehyde 3-phosphate dehydrogenase (phosphorylating): gap1 (PNC201_07065), gap2 (PNC201_07265).
  D-Glyceraldehyde 3-phosphate + D-Fructose 6-phosphate <=> D-Erythrose 4-phosphate + D-Xylulose 5-phosphate. D-Fructose 6-phosphate + D-Glyceraldehyde 3-phosphate <=> D-Erythrose 4-phosphate + D-Xylulose 5-phosphate (R01067, EC 2.2.1.1). Catalysed by transketolase: tktA (PNC201_14145).
  D-Glyceraldehyde 3-phosphate + Sedoheptulose 7-phosphate <=> D-Xylulose 5-phosphate + D-Ribose 5-phosphate. Sedoheptulose 7-phosphate + D-Glyceraldehyde 3-phosphate <=> D-Ribose 5-phosphate + D-Xylulose 5-phosphate (R01641, EC 2.2.1.1). Catalysed by transketolase: tktA.
  D-Ribose 5-phosphate <=> 5-Phospho-alpha-D-ribose 1-diphosphate. ATP + D-Ribose 5-phosphate <=> AMP + 5-Phospho-alpha-D-ribose 1-diphosphate (R01049, EC 2.7.6.1). Catalysed by ribose-phosphate pyrophosphokinase: prs (PNC201_04115).
  D-Ribose 5-phosphate <=> D-Ribulose 5-phosphate (R01056, EC 5.3.1.6). Catalysed by ribose 5-phosphate isomerase A: rpiA (PNC201_13690).
  D-Glyceraldehyde 3-phosphate + Sedoheptulose 7-phosphate <=> D-Erythrose 4-phosphate + D-Fructose 6-phosphate. Sedoheptulose 7-phosphate + D-Glyceraldehyde 3-phosphate <=> D-Erythrose 4-phosphate + D-Fructose 6-phosphate (R08575, EC 2.2.1.2). Catalysed by transaldolase: tal (PNC201_13475).
  D-Fructose 6-phosphate <=> D-Fructose 1,6-bisphosphate. D-Fructose 1,6-bisphosphate + H2O <=> D-Fructose 6-phosphate + Orthophosphate (R00762, EC 3.1.3.11). Catalysed by fructose-1,6-bisphosphatase I: fbp (PNC201_02315).
  2-Oxoadipate <=> Glutaryl-CoA. 2-Oxoadipate + CoA + NAD+ <=> Glutaryl-CoA + CO2 + NADH + H+ (R01933, EC 1.2.1.-). Catalysed by dihydrolipoyl dehydrogenase: lpdA, pdhD; 2-oxoglutarate dehydrogenase E2 component (dihydrolipoamide succinyltransferase): sucB1.
  Indole <=> L-Tryptophan. L-Serine + Indole <=> L-Tryptophan + H2O (R00674, EC 4.2.1.20). Catalysed by tryptophan synthase alpha chain: trpA; tryptophan synthase beta chain: trpB.
  S-Adenosyl-L-methionine <=> S-Adenosylmethioninamine. S-Adenosyl-L-methionine + H+ <=> S-Adenosylmethioninamine + CO2 (R00178, EC 4.1.1.50). Catalysed by S-adenosylmethionine decarboxylase: speD (PNC201_16075).
  L-Arginine <=> Agmatine. L-Arginine <=> Agmatine + CO2 (R00566, EC 4.1.1.19). Catalysed by arginine decarboxylase: speA1 (PNC201_03895), speA2 (PNC201_07380), speA3 (PNC201_16910).
  Agmatine <=> Putrescine. Agmatine + H2O <=> Putrescine + Urea (R01157, EC 3.5.3.11). Catalysed by agmatinase: speB1 (PNC201_07375), speB2 (PNC201_18600).
  Prephenate <=> 3-(4-Hydroxyphenyl)pyruvate. Prephenate + NAD+ <=> 3-(4-Hydroxyphenyl)pyruvate + CO2 + NADH + H+ (R01728, EC 1.3.1.12). Catalysed by chorismate mutase / prephenate dehydrogenase: tyrA.
  Isocitrate <=> 2-Oxoglutarate. Isocitrate + NAD+ <=> 2-Oxoglutarate + CO2 + NADH + H+ (R00709, EC 1.1.1.41). Catalysed by isocitrate dehydrogenase (NAD+): icd2 (PNC201_19395).
  Isocitrate <=> Oxalosuccinate. Isocitrate + NADP+ <=> Oxalosuccinate + NADPH + H+ (R01899, EC 1.1.1.42). Catalysed by isocitrate dehydrogenase: icd1 (PNC201_09460).
  Oxalosuccinate <=> 2-Oxoglutarate. Oxalosuccinate <=> 2-Oxoglutarate + CO2 (R00268, EC 1.1.1.42). Catalysed by isocitrate dehydrogenase: icd1.
  (S)-Malate <=> Fumarate. (S)-Malate <=> Fumarate + H2O (R01082, EC 4.2.1.2). Catalysed by fumarate hydratase, class I: fumB (PNC201_06175); fumarate hydratase, class II: fumC (PNC201_00190).
  D-Glucose 1-phosphate <=> alpha-D-Glucose 6-phosphate (R00959, EC 5.4.2.2). Catalysed by phosphoglucomutase: pgm (PNC201_08380).
  alpha-D-Glucose 6-phosphate <=> beta-D-Glucose 6-phosphate (R02739, EC 5.1.3.15, 5.3.1.9). Catalysed by glucose-6-phosphate 1-epimerase: yeaD (PNC201_17335); glucose-6-phosphate isomerase: pgi (PNC201_06670).
  beta-D-Glucose 6-phosphate <=> D-Glucono-1,5-lactone 6-phosphate. beta-D-Glucose 6-phosphate + NADP+ <=> D-Glucono-1,5-lactone 6-phosphate + NADPH + H+ (R02736, EC 1.1.1.363, 1.1.1.49). Catalysed by glucose-6-phosphate 1-dehydrogenase: zwf (PNC201_06675).
  D-Glucono-1,5-lactone 6-phosphate <=> 6-Phospho-D-gluconate. D-Glucono-1,5-lactone 6-phosphate + H2O <=> 6-Phospho-D-gluconate (R02035, EC 3.1.1.31). Catalysed by 6-phosphogluconolactonase: pgl (PNC201_06680).
  6-Phospho-D-gluconate <=> D-Ribulose 5-phosphate. 6-Phospho-D-gluconate + NADP+ <=> D-Ribulose 5-phosphate + CO2 + NADPH + H+ (R01528, EC 1.1.1.44). Catalysed by 6-phosphogluconate dehydrogenase: gnd (PNC201_09150).
  6-Phospho-D-gluconate <=> D-Ribulose 5-phosphate. 6-Phospho-D-gluconate + NAD+ <=> D-Ribulose 5-phosphate + CO2 + NADH + H+ (R10221, EC 1.1.1.343). Catalysed by 6-phosphogluconate dehydrogenase: gnd.
  beta-D-Glucose 6-phosphate <=> D-Glucono-1,5-lactone 6-phosphate. beta-D-Glucose 6-phosphate + NAD+ <=> D-Glucono-1,5-lactone 6-phosphate + NADH + H+ (R10907, EC 1.1.1.363). Catalysed by glucose-6-phosphate 1-dehydrogenase: zwf.
  alpha-D-Glucose 6-phosphate <=> beta-D-Fructose 6-phosphate (R02740, EC 5.3.1.9). Catalysed by glucose-6-phosphate isomerase: pgi.
  alpha-D-Glucose 6-phosphate <=> D-Fructose 6-phosphate (R13199, EC 5.3.1.9). Catalysed by glucose-6-phosphate isomerase: pgi.
  D-Glucose 1-phosphate <=> D-Glucose 6-phosphate (R08639, EC 5.4.2.2). Catalysed by phosphoglucomutase: pgm.
  D-Glucose 6-phosphate <=> D-Glucose. ATP + D-Glucose <=> ADP + D-Glucose 6-phosphate (R00299, EC 2.7.1.2). Catalysed by glucokinase: glk (PNC201_07045); glucokinase: mak (PNC201_17620).
  D-Glucono-1,5-lactone <=> D-Gluconic acid. D-Glucono-1,5-lactone + H2O <=> D-Gluconic acid (R01519, EC 3.1.1.17). Catalysed by gluconolactonase: gnl (PNC201_20400).
  D-Glucose 6-phosphate <=> D-Fructose 6-phosphate (R00771, EC 5.3.1.9). Catalysed by glucose-6-phosphate isomerase: pgi.
  1D-myo-Inositol 3-phosphate <=> myo-Inositol. 1D-myo-Inositol 3-phosphate + H2O <=> myo-Inositol + Orthophosphate (R01187, EC 3.1.3.25). Catalysed by myo-inositol-1(or 4)-monophosphatase: suhB (PNC201_15180).
  Starch <=> D-Glucose 1-phosphate. Starch + Orthophosphate <=> Amylose + D-Glucose 1-phosphate (R02111, EC 2.4.1.1). Catalysed by glycogen phosphorylase: malP (PNC201_18965); 4-alpha-glucanotransferase: malQ (PNC201_18950).
  Starch <=> Maltose + Dextrin. Starch <=> Dextrin + Maltose (R02112, EC 3.2.1.1). Catalysed by alpha-amylase: amy2 (PNC201_22060).
  Maltodextrin <=> Maltose. Maltodextrin + H2O <=> Maltose (R11262, EC 3.2.1.1). Catalysed by alpha-amylase: amy2.
  alpha,alpha-Trehalose <=> D-Glucose. alpha,alpha-Trehalose + H2O <=> 2 D-Glucose (R00010, EC 3.2.1.28). Catalysed by alpha,alpha-trehalase: treA (PNC201_10355).
  L-Homoserine <=> O-Succinyl-L-homoserine. Succinyl-CoA + L-Homoserine <=> CoA + O-Succinyl-L-homoserine (R01777, EC 2.3.1.46). Catalysed by homoserine O-acetyltransferase/O-succinyltransferase: metX (PNC201_01130); homoserine O-succinyltransferase/O-acetyltransferase: metA (PNC201_05220).
  O-Succinyl-L-homoserine <=> Succinate + L-Cystathionine. O-Succinyl-L-homoserine + L-Cysteine <=> L-Cystathionine + Succinate (R03260, EC 2.5.1.48). Catalysed by cystathionine gamma-synthase: metB (PNC201_16195).
  Succinate <=> Succinyl-CoA. ATP + Succinate + CoA <=> ADP + Orthophosphate + Succinyl-CoA (R00405, EC 6.2.1.5). Catalysed by succinyl-CoA synthetase alpha subunit: sucD (PNC201_08025); succinyl-CoA synthetase beta subunit: sucC (PNC201_08020).
  Succinate <=> Fumarate. Quinone + Succinate <=> Hydroquinone + Fumarate (R02164, EC 1.3.5.1). Catalysed by succinate dehydrogenase flavoprotein subunit: sdhA (PNC201_08000); succinate dehydrogenase iron-sulfur subunit: sdhB (PNC201_08005); succinate dehydrogenase cytochrome b subunit: sdhC (PNC201_07990); succinate dehydrogenase membrane anchor subunit: sdhD (PNC201_07995).
  L-Threonine <=> Glycine. L-Threonine <=> Glycine + Acetaldehyde (R00751, EC 4.1.2.48). Catalysed by threonine aldolase: ltaE (PNC201_22710).
  L-Threonine <=> 2-Oxobutanoate. L-Threonine <=> 2-Oxobutanoate + Ammonia (R00996, EC 4.3.1.19). Catalysed by threonine dehydratase: ilvA.
  Penicillin <=> 6-Aminopenicillanate. Penicillin + H2O <=> Carboxylate + 6-Aminopenicillanate (R02170, EC 3.5.1.11). Catalysed by penicillin G amidase: acyII (PNC201_00335), quiP1 (PNC201_00700), quiP2 (PNC201_03695).
  Fe-coproporphyrin III <=> Coproporphyrin III. Fe-coproporphyrin III + 2 H+ <=> Coproporphyrin III + Fe2+ (R11329, EC 4.99.1.9). Catalysed by protoporphyrin/coproporphyrin ferrochelatase: hemH.
  Aminofructose 6-phosphate <=> Iminoerythrose 4-phosphate. Aminofructose 6-phosphate + D-Ribose 5-phosphate <=> Iminoerythrose 4-phosphate + Sedoheptulose 7-phosphate (R06590, EC 2.2.1.1). Catalysed by transketolase: tktA.
  AMP <=> ADP. ATP + AMP <=> 2 ADP (R00127, EC 2.7.4.3). Catalysed by adenylate kinase: adk (PNC201_07070).
  IMP <=> 1-(5'-Phosphoribosyl)-5-formamido-4-imidazolecarboxamide. IMP + H2O <=> 1-(5'-Phosphoribosyl)-5-formamido-4-imidazolecarboxamide (R01127, EC 3.5.4.10). Catalysed by phosphoribosylaminoimidazolecarboxamide formyltransferase / IMP cyclohydrolase: purH (PNC201_15360).
  IMP <=> Xanthosine 5'-phosphate. IMP + NAD+ + H2O <=> Xanthosine 5'-phosphate + NADH + H+ (R01130, EC 1.1.1.205). Catalysed by IMP dehydrogenase: guaB (PNC201_14375).
  Xanthosine 5'-phosphate <=> Xanthosine. Xanthosine 5'-phosphate + H2O <=> Xanthosine + Orthophosphate (R02719, EC 3.1.3.5). Catalysed by 5'-nucleotidase: PNC201_04310; 5'/3'-nucleotidase: surE (PNC201_03280); 5'-nucleotidase / UDP-sugar diphosphatase: yfkN (PNC201_18665).
  Xanthosine <=> Xanthine. Xanthosine + Orthophosphate <=> Xanthine + alpha-D-Ribose 1-phosphate (R02297, EC 2.4.2.1). Catalysed by purine-nucleoside phosphorylase: deoD (PNC201_21535).
  L-Asparagine <=> L-Aspartate. ATP + L-Aspartate + Ammonia <=> AMP + Diphosphate + L-Asparagine (R00483, EC 6.3.1.1). Catalysed by aspartate--ammonia ligase: asnA (PNC201_02205).
  L-Asparagine <=> L-Aspartate. L-Asparagine + H2O <=> L-Aspartate + Ammonia (R00485, EC 3.5.1.1). Catalysed by L-asparaginase: ansA (PNC201_09145); L-asparaginase / beta-aspartyl-peptidase: iaaA (PNC201_06705).
  Sulfate <=> Adenylyl sulfate. ATP + Sulfate <=> Diphosphate + Adenylyl sulfate (R00529, EC 2.7.7.4). Catalysed by sulfate adenylyltransferase subunit 1: cysN (PNC201_01480); sulfate adenylyltransferase subunit 2: cysD (PNC201_01485).
  L-Asparagine <=> L-Aspartate. ATP + L-Aspartate + L-Glutamine + H2O <=> AMP + Diphosphate + L-Asparagine + L-Glutamate (R00578, EC 6.3.5.4). Catalysed by asparagine synthase (glutamine-hydrolysing): asnB1 (PNC201_09415), asnB2 (PNC201_17350).
  N-Acetylornithine <=> L-Ornithine. N-Acetylornithine + H2O <=> Acetate + L-Ornithine (R00669, EC 3.5.1.16). Catalysed by acetylornithine deacetylase: argE (PNC201_15730).
  Ethanol <=> Acetaldehyde. Ethanol + NAD+ <=> Acetaldehyde + NADH + H+ (R00754, EC 1.1.1.1). Catalysed by S-(hydroxymethyl)glutathione dehydrogenase / alcohol dehydrogenase: frmA (PNC201_09995); alcohol dehydrogenase, propanol-preferring: PNC201_21090.
  5-Phosphoribosylamine <=> 5-Phospho-alpha-D-ribose 1-diphosphate. 5-Phosphoribosylamine + Diphosphate + L-Glutamate <=> L-Glutamine + 5-Phospho-alpha-D-ribose 1-diphosphate + H2O (R01072, EC 2.4.2.14). Catalysed by amidophosphoribosyltransferase: purF (PNC201_05530).
  L-Leucine <=> 4-Methyl-2-oxopentanoate. L-Leucine + H2O + NAD+ <=> 4-Methyl-2-oxopentanoate + Ammonia + NADH + H+ (R01088, EC 1.4.1.9). Catalysed by leucine dehydrogenase: ldh.
  L-Leucine <=> 4-Methyl-2-oxopentanoate. L-Leucine + 2-Oxoglutarate <=> 4-Methyl-2-oxopentanoate + L-Glutamate (R01090, EC 2.6.1.42). Catalysed by branched-chain amino acid aminotransferase: ilvE.
  Butanoyl-CoA <=> Crotonoyl-CoA. Butanoyl-CoA + NAD+ <=> Crotonoyl-CoA + NADH + H+ (R01171, EC 1.3.1.44). Catalysed by enoyl-[acyl-carrier protein] reductase / trans-2-enoyl-CoA reductase (NAD+): PNC201_13575.
  beta-D-Glucose <=> beta-D-Glucose 6-phosphate. ATP + beta-D-Glucose <=> ADP + beta-D-Glucose 6-phosphate (R01600, EC 2.7.1.2). Catalysed by glucokinase: glk; glucokinase: mak.
  Apo-[acyl-carrier protein] <=> Acyl-carrier protein. CoA + Apo-[acyl-carrier protein] <=> Adenosine 3',5'-bisphosphate + Acyl-carrier protein (R01625, EC 2.7.8.7). Catalysed by enterobactin synthetase component D / holo-[acyl-carrier protein] synthase: npt.
  alpha-D-Glucose <=> alpha-D-Glucose 6-phosphate. ATP + alpha-D-Glucose <=> ADP + alpha-D-Glucose 6-phosphate (R01786, EC 2.7.1.2). Catalysed by glucokinase: glk; glucokinase: mak.
  (S)-3-Hydroxybutanoyl-CoA <=> Acetoacetyl-CoA. (S)-3-Hydroxybutanoyl-CoA + NAD+ <=> Acetoacetyl-CoA + NADH + H+ (R01975, EC 1.1.1.35). Catalysed by 3-hydroxyacyl-CoA dehydrogenase / enoyl-CoA hydratase / 3-hydroxybutyryl-CoA epimerase: fadJ (PNC201_18055); 3-hydroxyacyl-CoA dehydrogenase / enoyl-CoA hydratase / 3-hydroxybutyryl-CoA epimerase / enoyl-CoA isomerase: fadB (PNC201_00050).
  N-Acetylornithine <=> N-Acetyl-L-glutamate 5-semialdehyde. N-Acetylornithine + 2-Oxoglutarate <=> N-Acetyl-L-glutamate 5-semialdehyde + L-Glutamate (R02283, EC 2.6.1.11). Catalysed by acetylornithine/N-succinyldiaminopimelate aminotransferase: argD1 (PNC201_16100), argD2 (PNC201_18930).
  Prunasin <=> Mandelonitrile. Prunasin + H2O <=> Mandelonitrile + D-Glucose (R02558, EC 3.2.1.21). Catalysed by beta-glucosidase: bglX; beta-glucosidase: bglA2.
  Prunasin <=> Amygdalin. Prunasin + D-Glucose <=> Amygdalin + H2O (R02985, EC 3.2.1.21). Catalysed by beta-glucosidase: bglX; beta-glucosidase: bglA2.
  (S)-3-Hydroxybutanoyl-CoA <=> Crotonoyl-CoA. (S)-3-Hydroxybutanoyl-CoA <=> Crotonoyl-CoA + H2O (R03026, EC 4.2.1.17). Catalysed by 3-hydroxyacyl-CoA dehydrogenase / enoyl-CoA hydratase / 3-hydroxybutyryl-CoA epimerase: fadJ; 3-hydroxyacyl-CoA dehydrogenase / enoyl-CoA hydratase / 3-hydroxybutyryl-CoA epimerase / enoyl-CoA isomerase: fadB.
  Links (S)-2-Methylbutanoyl-CoA and CoA. (S)-2-Methylbutanoyl-CoA + Enzyme N6-(dihydrolipoyl)lysine <=> CoA + [Dihydrolipoyllysine-residue (2-methylpropanoyl)transferase] S-(2-methylbutanoyl)dihydrolipoyllysine (R03174, EC 2.3.1.168). Catalysed by 2-oxoisovalerate dehydrogenase E2 component (dihydrolipoyl transacylase): pdhC (PNC201_08400).
  5-Phosphoribosylamine <=> 5'-Phosphoribosylglycinamide. ATP + 5-Phosphoribosylamine + Glycine <=> ADP + Orthophosphate + 5'-Phosphoribosylglycinamide (R04144, EC 6.3.4.13). Catalysed by phosphoribosylamine---glycine ligase: purD (PNC201_15370).
  5'-Phosphoribosylglycinamide <=> 5'-Phosphoribosyl-N-formylglycinamide. 10-Formyltetrahydrofolate + 5'-Phosphoribosylglycinamide <=> Tetrahydrofolate + 5'-Phosphoribosyl-N-formylglycinamide (R04325, EC 2.1.2.2). Catalysed by phosphoribosylglycinamide formyltransferase 1: purN (PNC201_10305).
  5'-Phosphoribosyl-N-formylglycinamide <=> 2-(Formamido)-N1-(5'-phosphoribosyl)acetamidine. ATP + 5'-Phosphoribosyl-N-formylglycinamide + L-Glutamine + H2O <=> ADP + Orthophosphate + 2-(Formamido)-N1-(5'-phosphoribosyl)acetamidine + L-Glutamate (R04463, EC 6.3.5.3). Catalysed by phosphoribosylformylglycinamidine synthase: purL (PNC201_14545).
  2-(Formamido)-N1-(5'-phosphoribosyl)acetamidine <=> Aminoimidazole ribotide. ATP + 2-(Formamido)-N1-(5'-phosphoribosyl)acetamidine <=> ADP + Orthophosphate + Aminoimidazole ribotide (R04208, EC 6.3.3.1). Catalysed by phosphoribosylformylglycinamidine cyclo-ligase: purM (PNC201_10300).
  Aminoimidazole ribotide <=> 5-Carboxyamino-1-(5-phospho-D-ribosyl)imidazole. ATP + Aminoimidazole ribotide + HCO3- <=> ADP + Orthophosphate + 5-Carboxyamino-1-(5-phospho-D-ribosyl)imidazole (R07404, EC 6.3.4.18). Catalysed by 5-(carboxyamino)imidazole ribonucleotide synthase: purK (PNC201_08675).
  5-Carboxyamino-1-(5-phospho-D-ribosyl)imidazole <=> 1-(5-Phospho-D-ribosyl)-5-amino-4-imidazolecarboxylate (R07405, EC 5.4.99.18). Catalysed by 5-(carboxyamino)imidazole ribonucleotide mutase: purE (PNC201_08680).
  1-(5-Phospho-D-ribosyl)-5-amino-4-imidazolecarboxylate <=> 1-(5'-Phosphoribosyl)-5-amino-4-(N-succinocarboxamide)-imidazole. ATP + 1-(5-Phospho-D-ribosyl)-5-amino-4-imidazolecarboxylate + L-Aspartate <=> ADP + Orthophosphate + 1-(5'-Phosphoribosyl)-5-amino-4-(N-succinocarboxamide)-imidazole (R04591, EC 6.3.2.6). Catalysed by phosphoribosylaminoimidazole-succinocarboxamide synthase: purC (PNC201_02280).
  1-(5'-Phosphoribosyl)-5-amino-4-(N-succinocarboxamide)-imidazole <=> 1-(5'-Phosphoribosyl)-5-amino-4-imidazolecarboxamide. 1-(5'-Phosphoribosyl)-5-amino-4-(N-succinocarboxamide)-imidazole <=> Fumarate + 1-(5'-Phosphoribosyl)-5-amino-4-imidazolecarboxamide (R04559, EC 4.3.2.2). Catalysed by adenylosuccinate lyase: purB (PNC201_09480).
  1-(5'-Phosphoribosyl)-5-amino-4-imidazolecarboxamide <=> 1-(5'-Phosphoribosyl)-5-formamido-4-imidazolecarboxamide. 10-Formyltetrahydrofolate + 1-(5'-Phosphoribosyl)-5-amino-4-imidazolecarboxamide <=> Tetrahydrofolate + 1-(5'-Phosphoribosyl)-5-formamido-4-imidazolecarboxamide (R04560, EC 2.1.2.3). Catalysed by phosphoribosylaminoimidazolecarboxamide formyltransferase / IMP cyclohydrolase: purH.
  5'-Phosphoribosylglycinamide <=> 5'-Phosphoribosyl-N-formylglycinamide. Formate + ATP + 5'-Phosphoribosylglycinamide <=> ADP + Orthophosphate + 5'-Phosphoribosyl-N-formylglycinamide (R06974, EC 6.3.1.21). Catalysed by phosphoribosylglycinamide formyltransferase 2: purT (PNC201_16790).
  (2S,3S)-3-Hydroxy-2-methylbutanoyl-CoA <=> 2-Methylacetoacetyl-CoA. (2S,3S)-3-Hydroxy-2-methylbutanoyl-CoA + NAD+ <=> 2-Methylacetoacetyl-CoA + NADH + H+ (R04203, EC 1.1.1.35). Catalysed by 3-hydroxyacyl-CoA dehydrogenase / enoyl-CoA hydratase / 3-hydroxybutyryl-CoA epimerase: fadJ; 3-hydroxyacyl-CoA dehydrogenase / enoyl-CoA hydratase / 3-hydroxybutyryl-CoA epimerase / enoyl-CoA isomerase: fadB.
  (2S,3S)-3-Hydroxy-2-methylbutanoyl-CoA <=> 2-Methylbut-2-enoyl-CoA. (2S,3S)-3-Hydroxy-2-methylbutanoyl-CoA <=> 2-Methylbut-2-enoyl-CoA + H2O (R04204, EC 4.2.1.17). Catalysed by 3-hydroxyacyl-CoA dehydrogenase / enoyl-CoA hydratase / 3-hydroxybutyryl-CoA epimerase: fadJ; 3-hydroxyacyl-CoA dehydrogenase / enoyl-CoA hydratase / 3-hydroxybutyryl-CoA epimerase / enoyl-CoA isomerase: fadB.
  2-Octaprenyl-6-methoxy-1,4-benzoquinone <=> 2-Octaprenyl-3-methyl-6-methoxy-1,4-benzoquinone. 2-Octaprenyl-6-methoxy-1,4-benzoquinone + S-Adenosyl-L-methionine <=> 2-Octaprenyl-3-methyl-6-methoxy-1,4-benzoquinone + S-Adenosyl-L-homocysteine (R04990). Catalysed by demethylmenaquinone methyltransferase / 2-methoxy-6-polyprenyl-1,4-benzoquinol methylase: ubiE.
  2-Octaprenyl-3-methyl-5-hydroxy-6-methoxy-1,4-benzoquinone <=> Ubiquinone-8. 2-Octaprenyl-3-methyl-5-hydroxy-6-methoxy-1,4-benzoquinone + S-Adenosyl-L-methionine <=> Ubiquinone-8 + S-Adenosyl-L-homocysteine (R05614, EC 2.1.1.64). Catalysed by 2-polyprenyl-6-hydroxyphenyl methylase / 3-demethylubiquinone-9 3-methyltransferase: ubiG1.
  UDP-glucose <=> D-Glucose 1-phosphate. UTP + D-Glucose 1-phosphate <=> Diphosphate + UDP-glucose (R00289, EC 2.7.7.9). Catalysed by UTP--glucose-1-phosphate uridylyltransferase: galU1 (PNC201_02890), galU2 (PNC201_05605).
  D-Fructose <=> D-Fructose 6-phosphate. ATP + D-Fructose <=> ADP + D-Fructose 6-phosphate (R00760, EC 2.7.1.4). Catalysed by fructokinase: kdgK1 (PNC201_18415), iolC (PNC201_19510).
  Sucrose <=> D-Fructose. Sucrose + H2O <=> D-Fructose + D-Glucose (R00801, EC 3.2.1.20). Catalysed by alpha-glucosidase: PNC201_00565, malL (PNC201_07010).
  (S)-3-Methyl-2-oxopentanoic acid + Enzyme N6-(lipoyl)lysine <=> [Dihydrolipoyllysine-residue (2-methylpropanoyl)transferase] S-(2-methylbutanoyl)dihydrolipoyllysine + CO2 (R04225, EC 1.2.4.4). Catalysed by 2-oxoisovalerate dehydrogenase E1 component subunit alpha: bkdA1 (PNC201_08390); 2-oxoisovalerate dehydrogenase E1 component subunit beta: bkdA2 (PNC201_08395).
  Enzyme N6-(dihydrolipoyl)lysine + NAD+ <=> Enzyme N6-(lipoyl)lysine + NADH + H+ (R07618, EC 1.8.1.4). Catalysed by dihydrolipoyl dehydrogenase: lpdA, pdhD.

## Other genes on the map
  glpE (PNC201_14475): Thiosulfate sulfurtransferase GlpE [K02439; EC 2.8.1.1]
  plsX (PNC201_09950): Phosphate acyltransferase [K03621; EC 2.3.1.274]
  pvdA (PNC201_03645): L-ornithine 5-monooxygenase [K10531; EC 1.14.13.195, 1.14.13.196]
  PNC201_08425: N-carbamoyl-D-amino acid hydrolase [K12251; EC 3.5.1.53]
  carC (PNC201_02370): (5R)-carbapenem-3-carboxylate synthase [K22874; EC 1.14.20.9, 1.14.20.10]
  PNC201_02365: Pyoverdine/dityrosine biosynthesis protein [K22952; EC 4.1.99.24]

## Modules complete in this genome
  Valine/isoleucine biosynthesis, pyruvate => valine / 2-oxobutanoate => isoleucine (M00019)
  Cysteine biosynthesis, serine => cysteine (M00021)
  Shikimate pathway, phosphoenolpyruvate + erythrose-4P => chorismate (M00022)
  Tryptophan biosynthesis, chorismate => tryptophan (M00023)
  Riboflavin biosynthesis, plants and bacteria, GTP => riboflavin/FMN/FAD (M00125)
  C10-C20 isoprenoid biosynthesis, bacteria (M00364)
  Histidine biosynthesis, PRPP => histidine (M00026)
  Glyoxylate cycle (M00012)
  Ubiquinone biosynthesis, prokaryotes, chorismate (+ polyprenyl-PP) => ubiquinol (M00117)
  Threonine biosynthesis, aspartate => homoserine => threonine (M00018)
  Heme biosynthesis, plants and bacteria, glutamate => heme (M00121)
  C5 isoprenoid biosynthesis, non-mevalonate pathway (M00096)
  Leucine biosynthesis, 2-oxoisovalerate => 2-oxoisocaproate (M00432)
  Siroheme biosynthesis, glutamyl-tRNA => siroheme (M00846)
